# Degradation of aromatic compounds - Ktedonosporobacter rubrisoli
KEGG pathway kbs01220
Organism: Ktedonosporobacter rubrisoli (Prokaryotes > Bacteria > Chloroflexota > Ktedonosporobacter)
Genes are placed on KEGG's reference pathway by orthology. The organism may not use every step.
Class: Pathway map

[Trans-cinnamate degradation, trans-cinnamate => acetyl-CoA (module M00545, partly present)]
1. trans-Cinnamate => cis-3-(3-Carboxyethenyl)-3,5-cyclohexadiene-1,2-diol. trans-Cinnamate + Oxygen + NADH + H+ <=> cis-3-(3-Carboxyethenyl)-3,5-cyclohexadiene-1,2-diol + NAD+ (R06783, EC 1.14.12.19). Catalysed by 3-phenylpropionate/trans-cinnamate dioxygenase ferredoxin component: EPA93_33795.
2. cis-3-(3-Carboxyethenyl)-3,5-cyclohexadiene-1,2-diol => trans-2,3-Dihydroxycinnamate. Reaction R06785. No gene is listed for this step.
3. From the substrate of step 1: trans-Cinnamate => trans-3-Hydroxycinnamate. Reaction R06781. No gene is listed for this step.
4. trans-3-Hydroxycinnamate => trans-2,3-Dihydroxycinnamate. trans-3-Hydroxycinnamate + Oxygen + NADH + H+ <=> trans-2,3-Dihydroxycinnamate + H2O + NAD+ (R06787, EC 1.14.13.127). Catalysed by 3-(3-hydroxy-phenyl)propionate hydroxylase: EPA93_38560.
5. trans-2,3-Dihydroxycinnamate => 2-Hydroxy-6-ketononatrienedioate. Reaction R06788. No gene is listed for this step.
6. 2-Hydroxy-6-ketononatrienedioate => 2-Hydroxy-2,4-pentadienoate. Reaction R06789. No gene is listed for this step.
7. 2-Hydroxy-2,4-pentadienoate => 4-Hydroxy-2-oxopentanoate. 2-Hydroxy-2,4-pentadienoate + H2O <=> 4-Hydroxy-2-oxopentanoate (R02601, EC 4.2.1.80). Catalysed by 2-keto-4-pentenoate hydratase: EPA93_12000.
8. 4-Hydroxy-2-oxopentanoate => Acetaldehyde. Acetaldehyde + Pyruvate <=> 4-Hydroxy-2-oxopentanoate (R00750, EC 4.1.3.39). Catalysed by 4-hydroxy 2-oxovalerate aldolase: dmpG (EPA93_11945).
9. Acetaldehyde => Acetyl-CoA. Acetaldehyde + CoA + NAD+ <=> Acetyl-CoA + NADH + H+ (R00228, EC 1.2.1.10). Catalysed by acetaldehyde dehydrogenase: EPA93_11950.

[Homoprotocatechuate degradation, homoprotocatechuate => 2-oxohept-3-enedioate (module M00533, partly present)]
1. 3,4-Dihydroxyphenylacetate => 2-Hydroxy-5-carboxymethylmuconate semialdehyde. Reaction R03303. No gene is listed for this step.
2. 2-Hydroxy-5-carboxymethylmuconate semialdehyde => 5-Carboxymethyl-2-hydroxymuconate. 2-Hydroxy-5-carboxymethylmuconate semialdehyde + NAD+ + H2O <=> 5-Carboxymethyl-2-hydroxymuconate + NADH + H+ (R04418, EC 1.2.1.60). Catalysed by 5-carboxymethyl-2-hydroxymuconic-semialdehyde dehydrogenase: hpaE (EPA93_14165).
3. 5-Carboxymethyl-2-hydroxymuconate => 5-Carboxy-2-oxohept-3-enedioate. Reaction R04379. No gene is listed for this step.
4. 5-Carboxy-2-oxohept-3-enedioate => 2-Hydroxyhepta-2,4-dienedioate. 5-Carboxy-2-oxohept-3-enedioate <=> 2-Hydroxyhepta-2,4-dienedioate + CO2 (R04380, EC 4.1.1.68). Catalysed by 5-oxopent-3-ene-1,2,5-tricarboxylate decarboxylase / 2-hydroxyhepta-2,4-diene-1,7-dioate isomerase: EPA93_14160.
5. 2-Hydroxyhepta-2,4-dienedioate => 2-Oxohept-3-enedioate. 2-Oxohept-3-enedioate <=> 2-Hydroxyhepta-2,4-dienedioate (R04134, EC 5.3.3.-). Catalysed by 5-oxopent-3-ene-1,2,5-tricarboxylate decarboxylase / 2-hydroxyhepta-2,4-diene-1,7-dioate isomerase: EPA93_14160.

[Further reactions]
2-Hydroxymuconate <=> gamma-Oxalocrotonate (R03966, EC 5.3.2.6). Catalysed by 4-oxalocrotonate tautomerase: EPA93_05970.
2-Hydroxymuconate semialdehyde => 2-Hydroxy-2,4-pentadienoate. 2-Hydroxy-2,4-pentadienoate + Formate <=> 2-Hydroxymuconate semialdehyde + H2O (R02604, EC 3.7.1.9). Catalysed by 2-hydroxymuconate-semialdehyde hydrolase: EPA93_11995.
2-Hydroxy-5-methyl-cis,cis-muconate <=> 2-Oxo-5-methyl-cis-muconate (R05389, EC 5.3.2.6). Catalysed by 4-oxalocrotonate tautomerase: EPA93_05970.
2-Hydroxy-5-methyl-cis,cis-muconic semialdehyde => 2-Hydroxy-cis-hex-2,4-dienoate. 2-Hydroxy-5-methyl-cis,cis-muconic semialdehyde + H2O <=> Formate + 2-Hydroxy-cis-hex-2,4-dienoate (R05865, EC 3.7.1.9). Catalysed by 2-hydroxymuconate-semialdehyde hydrolase: EPA93_11995.
2-Oxo-2,3-dihydrofuran-5-acetate => 3-Oxoadipate. 2-Oxo-2,3-dihydrofuran-5-acetate + H2O <=> 3-Oxoadipate (R02991, EC 3.1.1.24). Catalysed by 3-oxoadipate enol-lactonase: EPA93_03220, EPA93_05280, EPA93_32910, EPA93_46885, EPA93_48085.
4-Hydroxybenzoate => 3,4-Dihydroxybenzoate. 4-Hydroxybenzoate + Oxygen + NADPH + H+ <=> 3,4-Dihydroxybenzoate + NADP+ + H2O (R01298, EC 1.14.13.2). Catalysed by p-hydroxybenzoate 3-monooxygenase: EPA93_29000, EPA93_45860.
epsilon-Caprolactone => 6-Hydroxyhexanoic acid. epsilon-Caprolactone + H2O <=> 6-Hydroxyhexanoic acid (R03751, EC 3.1.1.83). Catalysed by epsilon-lactone hydrolase: EPA93_02640.
4-Hydroxyphenylacetate => 3,4-Dihydroxyphenylacetate. 4-Hydroxyphenylacetate + Oxygen + NADH + H+ <=> 3,4-Dihydroxyphenylacetate + NAD+ + H2O (R02698, EC 1.14.14.9). Catalysed by 4-hydroxyphenylacetate 3-monooxygenase: hpaB (EPA93_17875).
2-Hydroxy-6-oxoocta-2,4,7-trienoate => Acrylic acid + 2-Hydroxy-2,4-pentadienoate. 2-Hydroxy-6-oxoocta-2,4,7-trienoate + H2O <=> 2-Hydroxy-2,4-pentadienoate + Acrylic acid (R05362, EC 3.7.1.9). Catalysed by 2-hydroxymuconate-semialdehyde hydrolase: EPA93_11995.
(4R,7R)-4-Isopropenyl-7-methyl-2-oxo-oxepanone => (3R)-6-Hydroxy-3-isopropenyl-heptanoate. (4R,7R)-4-Isopropenyl-7-methyl-2-oxo-oxepanone + H2O <=> (3R)-6-Hydroxy-3-isopropenyl-heptanoate (R06390, EC 3.1.1.83). Catalysed by epsilon-lactone hydrolase: EPA93_02640.
3-(3-Hydroxyphenyl)propanoic acid => 3-(2,3-Dihydroxyphenyl)propanoate. 3-(3-Hydroxyphenyl)propanoic acid + Oxygen + NADH + H+ <=> 3-(2,3-Dihydroxyphenyl)propanoate + H2O + NAD+ (R06786, EC 1.14.13.127). Catalysed by 3-(3-hydroxy-phenyl)propionate hydroxylase: EPA93_38560.
Phenylpropanoate => cis-3-(Carboxy-ethyl)-3,5-cyclo-hexadiene-1,2-diol. Phenylpropanoate + Oxygen + NADH + H+ <=> cis-3-(Carboxy-ethyl)-3,5-cyclo-hexadiene-1,2-diol + NAD+ (R06782, EC 1.14.12.19). Catalysed by 3-phenylpropionate/trans-cinnamate dioxygenase ferredoxin component: EPA93_33795.
